Pathway: Glycolysis / Gluconeogenesis - Halomonas sp. NyZ770
KEGG pathway hany00010
Organism: Halomonas sp. NyZ770 (Prokaryotes > Bacteria > other Gammaproteobacteria > Halomonas)
The steps and any description are KEGG's general ones. This genome's genes are matched to them by orthology.
Only part of this genome's gene assignments is listed here.
Class: Metabolism > Carbohydrate metabolism

## Glycolysis (Embden-Meyerhof pathway), glucose => pyruvate (module M00001, complete in this genome)
Step 1: alpha-D-Glucose => alpha-D-Glucose 6-phosphate. ATP + alpha-D-Glucose <=> ADP + alpha-D-Glucose 6-phosphate (R01786, EC 2.7.1.2). Catalysed by glucokinase: glk (LG409_10630).
Step 2: alpha-D-Glucose 6-phosphate <=> D-Fructose 6-phosphate (R13199, EC 5.3.1.9). Catalysed by glucose-6-phosphate isomerase: pgi (LG409_06285), pgi (LG409_06580), pgi (LG409_10800).
Step 3: D-Fructose 6-phosphate => D-Fructose 1,6-bisphosphate. Reaction R00756 or R05805.
Step 4: D-Fructose 1,6-bisphosphate <=> Glycerone phosphate + D-Glyceraldehyde 3-phosphate (R01068, EC 4.1.2.13). Catalysed by fructose-bisphosphate aldolase, class II: fba (LG409_00285).
Step 5: Glycerone phosphate <=> D-Glyceraldehyde 3-phosphate. D-Glyceraldehyde 3-phosphate <=> Glycerone phosphate (R01015, EC 5.3.1.1). Catalysed by triosephosphate isomerase (TIM): tpiA (LG409_01740).
Step 6: D-Glyceraldehyde 3-phosphate <=> 3-Phospho-D-glyceroyl phosphate. D-Glyceraldehyde 3-phosphate + Orthophosphate + NAD+ <=> 3-Phospho-D-glyceroyl phosphate + NADH + H+ (R01061, EC 1.2.1.12). Catalysed by glyceraldehyde 3-phosphate dehydrogenase (phosphorylating): gap (LG409_10765).
Step 7: 3-Phospho-D-glyceroyl phosphate <=> 3-Phospho-D-glycerate. Reaction R01512.
Step 8: 3-Phospho-D-glycerate <=> 2-Phospho-D-glycerate. 2-Phospho-D-glycerate <=> 3-Phospho-D-glycerate (R01518, EC 5.4.2.12). Catalysed by 2,3-bisphosphoglycerate-independent phosphoglycerate mutase: gpmI (LG409_00195).
Step 9: 2-Phospho-D-glycerate <=> Phosphoenolpyruvate. 2-Phospho-D-glycerate <=> Phosphoenolpyruvate + H2O (R00658, EC 4.2.1.11). Catalysed by enolase 1/2/3: eno (LG409_14495).
Step 10: Phosphoenolpyruvate => Pyruvate. ATP + Pyruvate <=> ADP + Phosphoenolpyruvate (R00200, EC 2.7.1.40). Catalysed by pyruvate kinase: pyk (LG409_03675), pyk (LG409_10770).

## Pyruvate oxidation, pyruvate => acetyl-CoA (module M00307, complete in this genome)
Step 1: Pyruvate + Thiamin diphosphate => 2-(alpha-Hydroxyethyl)thiamine diphosphate. Pyruvate + Thiamin diphosphate <=> 2-(alpha-Hydroxyethyl)thiamine diphosphate + CO2 (R00014, EC 1.2.4.1). Catalysed by pyruvate dehydrogenase E1 component: aceE (LG409_03300).
Step 2: 2-(alpha-Hydroxyethyl)thiamine diphosphate + Enzyme N6-(lipoyl)lysine <=> [Dihydrolipoyllysine-residue acetyltransferase] S-acetyldihydrolipoyllysine + Thiamin diphosphate (R03270, EC 1.2.4.1). Catalysed by pyruvate dehydrogenase E1 component: aceE.
Step 3: [Dihydrolipoyllysine-residue acetyltransferase] S-acetyldihydrolipoyllysine <=> Acetyl-CoA + Enzyme N6-(dihydrolipoyl)lysine. Acetyl-CoA + Enzyme N6-(dihydrolipoyl)lysine <=> CoA + [Dihydrolipoyllysine-residue acetyltransferase] S-acetyldihydrolipoyllysine (R02569, EC 2.3.1.12). Catalysed by pyruvate dehydrogenase E2 component (dihydrolipoyllysine-residue acetyltransferase): aceF (LG409_03305).
* Alternative to steps 1-3: Pyruvate => Acetyl-CoA. Pyruvate + CoA + NAD+ <=> Acetyl-CoA + CO2 + NADH + H+ (R00209, EC 1.2.1.104). Catalysed by pyruvate dehydrogenase E1 component: aceE; dihydrolipoyl dehydrogenase: lpdA (LG409_12875); pyruvate dehydrogenase E2 component (dihydrolipoyllysine-residue acetyltransferase): aceF.
Step 4: Enzyme N6-(dihydrolipoyl)lysine <=> Enzyme N6-(lipoyl)lysine. Enzyme N6-(dihydrolipoyl)lysine + NAD+ <=> Enzyme N6-(lipoyl)lysine + NADH + H+ (R07618, EC 1.8.1.4). Catalysed by dihydrolipoyl dehydrogenase: lpdA.

## Further reactions
* beta-D-Glucose => beta-D-Glucose 6-phosphate. ATP + beta-D-Glucose <=> ADP + beta-D-Glucose 6-phosphate (R01600, EC 2.7.1.2). Catalysed by glucokinase: glk.
* alpha-D-Glucose 6-phosphate <=> beta-D-Glucose 6-phosphate (R02739, EC 5.3.1.9). Catalysed by glucose-6-phosphate isomerase: pgi.
* alpha-D-Glucose 6-phosphate <=> beta-D-Fructose 6-phosphate (R02740, EC 5.3.1.9). Catalysed by glucose-6-phosphate isomerase: pgi.
* Ethanol <=> Acetaldehyde. Ethanol + NAD+ <=> Acetaldehyde + NADH + H+ (R00754, EC 1.1.1.1). Catalysed by S-(hydroxymethyl)glutathione dehydrogenase / alcohol dehydrogenase: LG409_04305; alcohol dehydrogenase, propanol-preferring: adhP (LG409_03765).
* D-Glucose 1-phosphate <=> alpha-D-Glucose 6-phosphate (R00959, EC 5.4.2.2). Catalysed by phosphoglucomutase: pgm (LG409_06280).

## Modules complete in this genome
* Glycolysis, core module involving three-carbon compounds (M00002)
* Glycolysis (Embden-Meyerhof pathway), glucose => pyruvate (M00001)
* Pyruvate oxidation, pyruvate => acetyl-CoA (M00307)
